EMBL GEMs Eubacterium limosum ATCC 8486: Lipids
Organism: Eubacterium limosum ATCC 8486
5 reactions and 2 genes.
The model file names no subsystems; reactions are grouped by the subsystem or pathway that their identifiers have in BiGG, VMH, KEGG or MetaCyc, so a group may be only a fragment of its pathway.

1. Acetyl CoA C acyltransferase  decanoyl CoA, EC 2.3.1.16
   Acetyl-CoA + Decanoyl CoA <-> 3-Oxododecanoyl-CoA + CoA  (cytosol)

2. Acetyl CoA C acyltransferase  dodecanoyl CoA
   Acetyl-CoA + Dodecanoyl CoA n C120CoA <-> 3-Oxotetradecanoyl-CoA + CoA  (cytosol)

3. Acyl CoA dehydrogenase  2 methylbutnoyl CoA, EC 1.3.99.2
   O2 + 2 2-Methylbutanoyl-CoA -> 2 H2O + 2 Trans-2-Methylbut-2-enoyl-CoA  (cytosol)

4. Acyl CoA dehydrogenase  decanoyl CoA, EC 1.1.1, 1.3.99.3
   NAD+ + Decanoyl CoA <-> Trans-Dec-2-enoyl-CoA + H+ + NADH  (cytosol)
   Genes: WP_081571093.1 or B2M23_RS14810 [WP_081571245_1]

5. Acyl CoA dehydrogenase  dodecanoyl CoA
   NAD+ + Dodecanoyl CoA n C120CoA <-> H+ + NADH + Trans Dodec 2 enoyl CoA  (cytosol)
   Genes: WP_081571093.1 or B2M23_RS14810 [WP_081571245_1]

Genes: WP_081571093.1, B2M23_RS14810